A KEGG organism pathway
Organism: Rickettsia prowazekii RpGvF24 (Prokaryotes > Bacteria > Alphaproteobacteria > Rickettsia)
Genes are placed on KEGG's reference pathway by orthology. The organism may not use every step.

## Reactions
  Phenol => 4-Hydroxybenzoate. 4-Hydroxybenzoate <=> Phenol + CO2 (R01238, EC 4.1.1.61). Catalysed by flavin prenyltransferase: MA7_02595.

Name of this pathway: Degradation of aromatic compounds - Rickettsia prowazekii RpGvF24
KEGG pathway rpv01220
Class: Pathway map

Microorganisms are known to be capable of degrading diverse chemical substances including man-made chemicals in the environment that are mostly aromatic compounds. This diagram illustrates combination patterns of reaction modules for biodegradation of aromatic compounds, consisting of three main types of ring dihydroxylation modules, followed by meta- or ortho-cleavage modules, together with an optional preprocessing module for converting methyl group to carboxyl group on the aromatic ring.
